# Bacterial chemotaxis - Bordetella sp. J329
KEGG pathway boj02030
Organism: Bordetella sp. J329 (Prokaryotes > Bacteria > Betaproteobacteria > Bordetella)
Projected from a reference pathway through KEGG orthologs, so not all of it need apply to this organism.
Class: Cellular Processes > Cell motility

[Interactions and regulation (reference wiring, genes placed by orthology)]
CBF45_03800 [cheA] activates CBF45_03830 [cheY] and CBF45_03825 [cheB] by phosphorylation.
CBF45_03825 [cheB] activates and inhibits CBF45_03810 [tsr]/CBF45_03925 [tsr] and CBF45_03930 [aer] by demethylation.
CBF45_03930 [aer] activates the complex of CBF45_03805 [cheW] + CBF45_03800 [cheA].
CBF45_03810 [tsr]/CBF45_03925 [tsr] activates the complex of CBF45_03805 [cheW] + CBF45_03800 [cheA].
CBF45_03830 [cheY] acts indirectly on the complex of CBF45_03955 [fliN] + CBF45_03960 [fliM] + CBF45_03990 [fliG].
The complex of CBF45_03955 [fliN] + CBF45_03960 [fliM] + CBF45_03990 [fliG] acts indirectly on the complex of CBF45_03790 [motA] + motB.
CBF45_03820 [cheD] activates CBF45_03810 [tsr]/CBF45_03925 [tsr] and CBF45_03930 [aer].
CBF45_03815 [cheR] activates and inhibits CBF45_03810 [tsr]/CBF45_03925 [tsr] and CBF45_03930 [aer] by methylation.
CBF45_03835 [cheZ] inhibits CBF45_03830 [cheY] by dephosphorylation.
CBF45_03955 [fliN] inhibits CBF45_03830 [cheY] by dephosphorylation.
Serine activates CBF45_03810 [tsr]/CBF45_03925 [tsr].

[Genes]
CBF45_03810: methyl-accepting chemotaxis protein [K05874]
CBF45_03925: hypothetical protein [K05874]
CBF45_03930: hypothetical protein [K03776]
CBF45_03800: chemotaxis protein CheA [K03407; EC 2.7.13.3]
CBF45_03805: chemotaxis protein CheW [K03408]
CBF45_03830: two-component system response regulator [K03413]
CBF45_03835: protein phosphatase CheZ [K03414]
CBF45_03825: chemotaxis response regulator protein-glutamate methylesterase [K03412; EC 3.1.1.61, 3.5.1.44]
CBF45_03820: hypothetical protein [K03411; EC 3.5.1.44]
CBF45_03815: chemotaxis protein CheR [K00575; EC 2.1.1.80]
CBF45_03990: flagellar motor switch protein FliG [K02410]
CBF45_03960: flagellar motor switch protein FliM [K02416]
CBF45_03955: flagellar motor switch protein FliN [K02417]
CBF45_03790: flagellar motor stator protein MotA [K02556]
motB (CBF45_03795): flagellar motor protein MotB [K02557]
